# Chloroalkane and chloroalkene degradation - Microcystis sp. BLCC-F210
KEGG pathway mibl00625
Organism: Microcystis sp. BLCC-F210 (Prokaryotes > Bacteria > Cyanobacteriota > Microcystis)
The steps and any description are KEGG's general ones. This genome's genes are matched to them by orthology.
Only part of this genome's gene assignments is listed here.
Class: Metabolism > Xenobiotics biodegradation and metabolism

Reactions
- trans-3-Chloro-2-propene-1-ol => trans-3-Chloroallyl aldehyde. trans-3-Chloro-2-propene-1-ol + NAD+ <=> trans-3-Chloroallyl aldehyde + NADH + H+ (R05233, EC 1.1.1.1). Catalysed by acetaldehyde dehydrogenase / alcohol dehydrogenase: adhE (ACE3JL_19890).
- cis-3-Chloro-2-propene-1-ol => cis-3-Chloroallyl aldehyde. cis-3-Chloro-2-propene-1-ol + NAD+ <=> cis-3-Chloroallyl aldehyde + NADH + H+ (R05234, EC 1.1.1.1). Catalysed by acetaldehyde dehydrogenase / alcohol dehydrogenase: adhE.
